One subsystem of Lactobacillus casei BL23 (Tjmoutinho/Lactobacillus), a genome-scale metabolic model of Lacticaseibacillus casei BL23: 6 reactions and 5 genes.
The model file names no subsystems; reactions are grouped by the subsystem or pathway that their identifiers have in BiGG, VMH, KEGG or MetaCyc, so a group may be only a fragment of its pathway.

reaction | equation | compartment | EC | gene rule | PMID
D-erythrose 4-phosphate:NAD+ oxidoreductase | H2O + NAD + D-Erythrose4-phosphate => NADH + 2 H+ + 4-Phosphoerythronate | cytosol | 1.2.1.72 | 543734_._4_._peg_._1046 or 543734_._4_._peg_._1524 | -
ATP:pyridoxal 5'-phosphotransferase | ATP + Pyridoxal <=> ADP + Pyridoxal phosphate + H+ | cytosol | 2.7.1.35 | 543734_._4_._peg_._645 or 543734_._4_._peg_._2217 | -
O-Phospho-4-hydroxy-L-threonine phospho-lyase (adding water) | H2O + 4-(Phosphonooxy)-threonine => Phosphate + 4-Hydroxy-L-threonine | cytosol | 4.2.3.1 | 543734_._4_._peg_._2218 | -
ATP:pyridoxine 5'-phosphotransferase | ATP + Pyridoxol <=> ADP + H+ + Pyridoxine phosphate | cytosol | 2.7.1.-, 2.7.1.35 | 543734_._4_._peg_._645 or 543734_._4_._peg_._2217 | -
ATP:pyridoxal 5'-phosphotransferase | ATP + PM <=> ADP + H+ + Pyridoxamine phosphate | cytosol | 2.7.1.35 | 543734_._4_._peg_._645 or 543734_._4_._peg_._2217 | -
Pyridoxal 5-phosphate synthase | L-Glutamine + Glyceraldehyde3-phosphate + D-Ribulose5-phosphate => 3 H2O + Phosphate + Pyridoxal phosphate + L-Glutamate + H+ | cytosol | - | - | -

Genes: 543734_._4_._peg_._1046, 543734_._4_._peg_._1524, 543734_._4_._peg_._645, 543734_._4_._peg_._2217, 543734_._4_._peg_._2218

Subsystem: Vitamin B6 metabolism